One subsystem of Path2Models BMID000000142808, a genome-scale metabolic model of Borrelia afzelii (strain PKo): 5 reactions and 6 genes.
The model assigns no subsystems; reactions are grouped by the KEGG pathway of their KEGG reaction, so a group may be only a fragment of its pathway. Arrows are two-way because the pipeline did not curate directions.

- adenine + 5-S-methyl-5-thio-alpha-D-ribofuranose <-> 5'-S-methyl-5'-thioadenosine + H2O in the intracellular. Methylthioadenosine methylthioribohydrolase (EC 3.2.2.16, 3.2.2.9), encoded by BafPKo_0374 or BafPKo_0604 or BafPKo_J0008.
- H2O + ATP + L-methionine zwitterion <-> diphosphate(3-) + S-adenosyl-L-methionine + phosphate in the intracellular. ATP:L-methionine S-adenosyltransferase (EC 2.5.1.6), encoded by BafPKo_0375.
- homocysteine zwitterion + (S)-4,5-dihydroxypentane-2,3-dione <-> S-(5-deoxy-D-ribos-5-yl)-L-homocysteine zwitterion in the intracellular. S-(5-deoxy-D-ribos-5-yl)-L-homocysteine homocysteine-lyase [(4S)-4,5-dihydroxypentan-2,3-dione-forming] (EC 4.4.1.21), encoded by BafPKo_0376.
- adenine + S-(5-deoxy-D-ribos-5-yl)-L-homocysteine zwitterion <-> S-adenosyl-L-homocysteine + H2O in the intracellular. S-Adenosyl-L-homocysteine homocysteinylribohydrolase (EC 3.2.2.9), encoded by BafPKo_0374 or BafPKo_0604 or BafPKo_J0008.
- H(+) + NADH(2-) + 3-mercaptopyruvate <-> NAD(+) + 3-Mercaptolactate in the intracellular. 3-Mercaptolactate:NAD+ oxidoreductase (EC 1.1.1.27), encoded by BafPKo_0085.

Genes: BafPKo_0374, BafPKo_0604, BafPKo_J0008, BafPKo_0375, BafPKo_0376, BafPKo_0085

Subsystem: Cysteine and methionine metabolism